One subsystem of blankName (saracardoso/Metabolic_Models), a genome-scale metabolic model of Homo sapiens: 4034 reactions and 586 genes (part 19 of 22).

3400. Transport (ATP-Dependent) into Extracellular Space
   12,13-hydroxyoctadec-9(z)-enoate [cytosol] + ATP [cytosol] + H2O [cytosol] => ADP [cytosol] + H+ [cytosol] + Pi [cytosol] + 12,13-hydroxyoctadec-9(z)-enoate [extracellular]
   Evidence: PMID 9831619, 5555776, 23104810

3401. Transport (ATP-Dependent) into Extracellular Space
   9,10-hydroxyoctadec-12(Z)-enoate [cytosol] + ATP [cytosol] + H2O [cytosol] => ADP [cytosol] + H+ [cytosol] + Pi [cytosol] + 9,10-hydroxyoctadec-12(Z)-enoate [extracellular]
   Evidence: PMID 9831619, 5555776, 23104810

3402. Transport to Extracellular Space
   fructose-1,6-bisphosphate [cytosol] <=> fructose-1,6-bisphosphate [extracellular]

3403. Transport of Cocaine
   cocaine [extracellular] <=> cocaine [cytosol]

3404. Transport of Cocaine, Endoplasmic Reticulum
   cocaine [cytosol] <=> cocaine [endoplasmic reticulum]

3405. Transport of 5-Amino-2-Oxopentanoic Acid, Peroxisome
   5-amino-2-oxopentanoic acid [peroxisome] <=> 5-amino-2-oxopentanoic acid [cytosol]

3406. Transport of 5-Amino-2-Oxopentanoic Acid, Extracellular
   5-amino-2-oxopentanoic acid [cytosol] <=> 5-amino-2-oxopentanoic acid [extracellular]

3407. Transport of Lanosterol, Endoplasmic Reticulum
   lanosterol [endoplasmic reticulum] => lanosterol [cytosol] Closed in the default model.

3408. Transport of Lanosterol
   lanosterol [cytosol] => lanosterol [extracellular]
   Evidence: PMID 10998465
   MetaNetX MNXR101014

3409. Dopamine 4-0-Sulfate Transport (Diffusion)
   Dopamine 4-O-Sulphate [cytosol] => Dopamine 4-O-Sulphate [extracellular]
   Evidence: PMID 23826355

3410. Dopamine 4-O-Glucuronide Transport, EC 3.6.3.44
   ATP [cytosol] + H2O [cytosol] + Dopamine-4-O-Glucuronide [cytosol] => ADP [cytosol] + H+ [cytosol] + Pi [cytosol] + Dopamine-4-O-Glucuronide [extracellular]
   Genes: ABCC1

3411. Dopamine 3-O-Glucuronide Transport, EC 3.6.3.44
   ATP [cytosol] + H2O [cytosol] + Dopamine-3-O-Glucuronide [cytosol] => ADP [cytosol] + H+ [cytosol] + Pi [cytosol] + Dopamine-3-O-Glucuronide [extracellular]
   Genes: ABCC1
   Evidence: PMID 8640791

3412. Transport of 5-S-Glutathionyl-L-Dopa, EC 3.6.3.44
   5-S-glutathionyl-L-dopa [cytosol] + ATP [cytosol] + H2O [cytosol] => ADP [cytosol] + H+ [cytosol] + Pi [cytosol] + 5-S-glutathionyl-L-dopa [extracellular]
   Genes: RALBP1 or ABCC1
   Evidence: PMID 9164836

3413. Transport of 5-S-Cysteinyldopa
   5-S-cysteinyldopa [cytosol] => 5-S-cysteinyldopa [extracellular] Closed in the default model.

3414. Transport of 4-S-Glutathionyl-5, 6-Dihydroxyindoline
   ATP [cytosol] + H2O [cytosol] + 4-S-Glutathionyl-5,6-Dihydroxyindoline [cytosol] => ADP [cytosol] + H+ [cytosol] + Pi [cytosol] + 4-S-Glutathionyl-5,6-Dihydroxyindoline [extracellular] Closed in the default model.

3415. Transport of 5-S-Cysteinyldopamine
   5-S-Cysteinyldopamine [cytosol] => 5-S-Cysteinyldopamine [extracellular] Closed in the default model.

3416. Transport of 5-S-Glutathionyl-Dopamine, EC 3.6.3.44
   5-S-glutathionyl-dopamine [cytosol] + ATP [cytosol] + H2O [cytosol] => ADP [cytosol] + H+ [cytosol] + Pi [cytosol] + 5-S-glutathionyl-dopamine [extracellular]
   Genes: RALBP1 or ABCC1

3417. Transport of 6, 7-Dihydroxy-1, 2, 3, 4-Tetrahydroisoquinoline
   6,7-dihydroxy-1,2,3,4-tetrahydroisoquinoline [cytosol] => 6,7-dihydroxy-1,2,3,4-tetrahydroisoquinoline [extracellular]
   Evidence: PMID 8420138 Closed in the default model.

3418. Transport of 6, 7-Dihydroxy-1, 2, 3, 4-Tetrahydroisoquinoline
   1,2-dehydrosalsolinol [cytosol] => 1,2-dehydrosalsolinol [extracellular]
   Evidence: PMID 8420138 Closed in the default model.

3419. Ganglioside Ga1 (Asialo Gm1) Endocytosis
   GA1 [extracellular] => GA1 [lysosome]

3420. Lactosylceramide Endocytosis
   Galactosyl Glucosyl Ceramide [extracellular] => Galactosyl Glucosyl Ceramide [Golgi apparatus] Closed in the default model.

3421. Lactosylceramide Endocytosis
   Galactosyl Glucosyl Ceramide [extracellular] => Galactosyl Glucosyl Ceramide [lysosome] Closed in the default model.

3422. Ganglioside Gd3 Endocytosis
   GD3 [extracellular] => GD3 [Golgi apparatus]

3423. Ganglioside Gd3 Endocytosis
   GD3 [extracellular] => GD3 [lysosome] Closed in the default model.

3424. Transport of Gd3, Lysosomal
   GD3 [lysosome] => GD3 [cytosol]

3425. Ganglioside Gm1 Endocytosis
   Ganglioside Gm1 [extracellular] => Ganglioside Gm1 [lysosome] Closed in the default model.

3426. Ganglioside Gm2 Endocytosis
   GM2 [extracellular] => GM2 [Golgi apparatus]

3427. Ganglioside Gm2 Endocytosis
   GM2 [extracellular] => GM2 [lysosome]

3428. Omega Hydroxy Testosterone Transport
   19-hydroxytestosterone [cytosol] => 19-hydroxytestosterone [endoplasmic reticulum] Closed in the default model.

3429. UDPgalactose Transport (Nuclear)
   UDP-galactose [cytosol] => UDP-galactose [nucleus] Closed in the default model.

3430. UDPgalactose Transport, Endoplasmatic Reticulum
   UDP-galactose [cytosol] => UDP-galactose [endoplasmic reticulum] Closed in the default model.

3431. Fatty Acid Intracellular Transport, Mitochondrial
   (9Z,12Z,15Z,18Z)-tetracosatetraenoyl-CoA [cytosol] <=> (9Z,12Z,15Z,18Z)-tetracosatetraenoyl-CoA [mitochondria]

3432. Fatty Acid Intracellular Transport, Mitochondrial
   (6Z,9Z,12Z,15Z,18Z)-tetracosapentaenoyl-CoA [cytosol] <=> (6Z,9Z,12Z,15Z,18Z)-tetracosapentaenoyl-CoA [mitochondria]

3433. Fatty Acid Intracellular Transport, Mitochondrial
   (9Z,12Z,15Z,18Z,21Z)-tetracosapentaenoyl-CoA [cytosol] <=> (9Z,12Z,15Z,18Z,21Z)-tetracosapentaenoyl-CoA [mitochondria]

3434. Transport of 3, 4-Dihydroxyphenylethanol via Passive Diffusion
   3,4-Dihydroxyphenylethanol [extracellular] <=> 3,4-Dihydroxyphenylethanol [cytosol]

3435. Galactocerebroside Intracellular Transport
   D-galactosyl-N-acylsphingosine [cytosol] => D-galactosyl-N-acylsphingosine [endoplasmic reticulum] Closed in the default model.

3436. Galactocerebroside Intracellular Transport
   D-galactosyl-N-acylsphingosine [cytosol] => D-galactosyl-N-acylsphingosine [nucleus] Closed in the default model.

3437. Ceramide Transport Protei
   ceramide pool [cytosol] => ceramide pool [nucleus] Closed in the default model.

3438. Transport of Gd1A
   GD1a [Golgi apparatus] => GD1a [cytosol] Closed in the default model.

3439. ADP/ATP Transporter, Golgi
   ADP [Golgi apparatus] + ATP [cytosol] => ADP [cytosol] + ATP [Golgi apparatus]

3440. Transport of Gd1B
   GD1b [cytosol] <=> GD1b [lysosome]

3441. Adenosine 3', 5'-Bisphosphate Lysosome Transport
   PAP [lysosome] => PAP [cytosol] Closed in the default model.

3442. Glucuronidated bile acid excretion (CA-24G)
   ATP [cytosol] + H2O [cytosol] + Cholic acid-24glucuronide, CA-24G [cytosol] => ADP [cytosol] + H+ [cytosol] + Pi [cytosol] + Cholic acid-24glucuronide, CA-24G [extracellular]
   Genes: ABCC2 or ABCC3 or ABCG2
   Evidence: PMID 10529008, 25210150 Closed in the default model.

3443. Glucuronidated Compound Transport (CA-24G)
   Cholic acid-24glucuronide, CA-24G [cytosol] => Cholic acid-24glucuronide, CA-24G [endoplasmic reticulum] Closed in the default model.

3444. Glucuronidated bile acid excretion (CDCA-24G)
   ATP [cytosol] + H2O [cytosol] + Chenodeoxycholic acid-24glucuronide, CDCA-24G [cytosol] => ADP [cytosol] + H+ [cytosol] + Pi [cytosol] + Chenodeoxycholic acid-24glucuronide, CDCA-24G [extracellular]
   Genes: ABCC2 or ABCB11 or ABCC3 or ABCG2
   Evidence: PMID 10529008, 25210150 Closed in the default model.

3445. Glucuronidated Compound Transport (CDCA-24G)
   Chenodeoxycholic acid-24glucuronide, CDCA-24G [cytosol] => Chenodeoxycholic acid-24glucuronide, CDCA-24G [endoplasmic reticulum] Closed in the default model.

3446. Glucuronidated bile acid excretion (CDCA-3G)
   ATP [cytosol] + H2O [cytosol] + Chenodeoxycholic acid-3glucuronide, CDCA-3G [cytosol] => ADP [cytosol] + H+ [cytosol] + Pi [cytosol] + Chenodeoxycholic acid-3glucuronide, CDCA-3G [extracellular]
   Genes: ABCC2 or ABCB11 or ABCC3 or ABCG2
   Evidence: PMID 10529008, 25210150 Closed in the default model.

3447. Glucuronidated Compound Transport (CDCA-3G)
   Chenodeoxycholic acid-3glucuronide, CDCA-3G [cytosol] => Chenodeoxycholic acid-3glucuronide, CDCA-3G [endoplasmic reticulum] Closed in the default model.

3448. Glucuronidated bile acid excretion (DCA-24g)
   ATP [cytosol] + H2O [cytosol] + Deoxycholic acid-24glucuronide, CDA-24G [cytosol] => ADP [cytosol] + H+ [cytosol] + Pi [cytosol] + Deoxycholic acid-24glucuronide, CDA-24G [extracellular]
   Genes: ABCC2 or ABCB11 or ABCC3 or ABCG2
   Evidence: PMID 10529008, 25210150 Closed in the default model.

3449. Glucuronidated Compound Transport (DCA-24g)
   Deoxycholic acid-24glucuronide, CDA-24G [cytosol] => Deoxycholic acid-24glucuronide, CDA-24G [endoplasmic reticulum] Closed in the default model.

3450. Glucuronidated bile acid excretion (DCA-3G)
   ATP [cytosol] + H2O [cytosol] + Deoxycholic acid-3glucuronide, CDA-3G [cytosol] => ADP [cytosol] + H+ [cytosol] + Pi [cytosol] + Deoxycholic acid-3glucuronide, CDA-3G [extracellular]
   Genes: ABCC2 or ABCB11 or ABCC3 or ABCG2
   Evidence: PMID 10529008, 25210150 Closed in the default model.

3451. Glucuronidated Compound Transport (DCA-3G)
   Deoxycholic acid-3glucuronide, CDA-3G [cytosol] => Deoxycholic acid-3glucuronide, CDA-3G [endoplasmic reticulum] Closed in the default model.

3452. Glucuronidated bile acid excretion (HCA-24G)
   ATP [cytosol] + H2O [cytosol] + Hyocholic acid-24glucuronide, HCA-24G [cytosol] => ADP [cytosol] + H+ [cytosol] + Pi [cytosol] + Hyocholic acid-24glucuronide, HCA-24G [extracellular]
   Genes: ABCC2 or ABCB11 or ABCC3 or ABCG2
   Evidence: PMID 10529008, 25210150 Closed in the default model.

3453. Glucuronidated Compound Transport (HCA-24G)
   Hyocholic acid-24glucuronide, HCA-24G [cytosol] => Hyocholic acid-24glucuronide, HCA-24G [endoplasmic reticulum] Closed in the default model.

3454. Glucuronidated bile acid excretion (HCA-6G)
   ATP [cytosol] + H2O [cytosol] + Hyocholic acid-6glucuronide, HCA-6G [cytosol] => ADP [cytosol] + H+ [cytosol] + Pi [cytosol] + Hyocholic acid-6glucuronide, HCA-6G [extracellular]
   Genes: ABCC2 or ABCB11 or ABCC3 or ABCG2
   Evidence: PMID 10529008, 25210150 Closed in the default model.

3455. Glucuronidated Compound Transport (HCA-6G)
   Hyocholic acid-6glucuronide, HCA-6G [cytosol] => Hyocholic acid-6glucuronide, HCA-6G [endoplasmic reticulum] Closed in the default model.

3456. Glucuronidated bile acid excretion (HDCA-24G)
   ATP [cytosol] + H2O [cytosol] + Hyodeoxycholic acid-24glucuronide, HDCA-24G [cytosol] => ADP [cytosol] + H+ [cytosol] + Pi [cytosol] + Hyodeoxycholic acid-24glucuronide, HDCA-24G [extracellular]
   Genes: ABCC2 or ABCB11 or ABCC3 or ABCG2
   Evidence: PMID 10529008, 25210150 Closed in the default model.

3457. Glucuronidated Compound Transport (HDCA-24G)
   Hyodeoxycholic acid-24glucuronide, HDCA-24G [cytosol] => Hyodeoxycholic acid-24glucuronide, HDCA-24G [endoplasmic reticulum] Closed in the default model.

3458. Glucuronidated bile acid excretion (HDCA-6G)
   ATP [cytosol] + H2O [cytosol] + Hyodeoxycholic acid-6glucuronide, HDCA-6G [cytosol] => ADP [cytosol] + H+ [cytosol] + Pi [cytosol] + Hyodeoxycholic acid-6glucuronide, HDCA-6G [extracellular]
   Genes: ABCC2 or ABCB11 or ABCC3 or ABCG2
   Evidence: PMID 10529008, 25210150 Closed in the default model.

3459. Glucuronidated Compound Transport (HDCA-6G)
   Hyodeoxycholic acid-6glucuronide, HDCA-6G [cytosol] => Hyodeoxycholic acid-6glucuronide, HDCA-6G [endoplasmic reticulum] Closed in the default model.

3460. Glucuronidated bile acid excretion (LCA-24G)
   ATP [cytosol] + H2O [cytosol] + Lithocholic acid-24glucuronide, CDCA-24G [cytosol] => ADP [cytosol] + H+ [cytosol] + Pi [cytosol] + Lithocholic acid-24glucuronide, CDCA-24G [extracellular]
   Genes: ABCC2 or ABCB11 or ABCC3 or ABCG2
   Evidence: PMID 10529008, 25210150 Closed in the default model.

3461. Glucuronidated Compound Transport (LCA-24G)
   Lithocholic acid-24glucuronide, CDCA-24G [cytosol] => Lithocholic acid-24glucuronide, CDCA-24G [endoplasmic reticulum] Closed in the default model.

3462. Glucuronidated bile acid excretion (LCA-3G)
   ATP [cytosol] + H2O [cytosol] + Lithocholic acid-3glucuronide, CDCA-3G [cytosol] => ADP [cytosol] + H+ [cytosol] + Pi [cytosol] + Lithocholic acid-3glucuronide, CDCA-3G [extracellular]
   Genes: ABCC2 or ABCB11 or ABCC3 or ABCG2
   Evidence: PMID 10529008, 25210150 Closed in the default model.

3463. Glucuronidated Compound Transport (LCA-3G)
   Lithocholic acid-3glucuronide, CDCA-3G [cytosol] => Lithocholic acid-3glucuronide, CDCA-3G [endoplasmic reticulum] Closed in the default model.

3464. Bile salt transport (hyodeoxycholic acid)
   hyodeoxycholate [cytosol] => hyodeoxycholate [endoplasmic reticulum]
   Evidence: PMID 15975683 Closed in the default model.

3465. 1A25HVITD2tm
   1-alpha,25-dihydroxyvitamin D2 [mitochondria] <=> 1-alpha,25-dihydroxyvitamin D2 [cytosol]

3466. 1A25HVITD2t
   1-alpha,25-dihydroxyvitamin D2 [cytosol] <=> 1-alpha,25-dihydroxyvitamin D2 [extracellular]

3467. DCMPtm
   dCMP [mitochondria] => dCMP [cytosol] Closed in the default model.

3468. Htmi
   H+ [inner mitochondria] => H+ [mitochondria]
   Genes: SLC25A14 or UCP1 or SLC25A27 or UCP3 or UCP2
   MetaNetX MNXR100765 Closed in the default model.

3469. MAR10023
   biomass [cytosol] => biomass [extracellular]

3470. acyl-CoA pool transport (Cytosol to Peroxisome)
   acyl-CoA pool [cytosol] <=> acyl-CoA pool [peroxisome]

3471. TAG-chylomicron pool transport (Cytosol to Extracellular)
   TAG-chylomicron pool [cytosol] => TAG-chylomicron pool [extracellular]

3472. TAG-chylomicron pool transport (Cytosol to Lysosome)
   TAG-chylomicron pool [cytosol] <=> TAG-chylomicron pool [lysosome]

3473. 1,2-diacylglycerol-LD-PC pool transport(Cytosol to Golgi apparatus)
   1,2-diacylglycerol-LD-PC pool [cytosol] <=> 1,2-diacylglycerol-LD-PC pool [Golgi apparatus]

3474. 1,2-diacylglycerol-LD-PC pool transport(Cytosol to Nucleus)
   1,2-diacylglycerol-LD-PC pool [cytosol] => 1,2-diacylglycerol-LD-PC pool [nucleus] Closed in the default model.

3475. 1,2-diacylglycerol-LD-PC pool transport(Cytosol to Extracellular)
   1,2-diacylglycerol-LD-PC pool [cytosol] => 1,2-diacylglycerol-LD-PC pool [extracellular] Closed in the default model.

3476. 1,2-diacylglycerol-LD-PI pool transport(Cytosol to Extracellular)
   1,2-diacylglycerol-LD-PI pool [cytosol] <=> 1,2-diacylglycerol-LD-PI pool [nucleus]

3477. CDP-diacylglycerol-CL pool transport(Cytosol to Mitochondria)
   CDP-diacylglycerol-CL pool [cytosol] <=> CDP-diacylglycerol-CL pool [mitochondria]

3478. fatty acid-chylomicron pool transport(Cytosol to Extracellular)
   fatty acid-chylomicron pool [cytosol] => fatty acid-chylomicron pool [extracellular] Closed in the default model.

3479. fatty acid-VLDL pool transport(Cytosol to Extracellular)
   fatty acid-VLDL pool [cytosol] => fatty acid-VLDL pool [extracellular] Closed in the default model.

3480. phosphatidate-LD-PI pool transport(Cytosol to Mitochondria)
   phosphatidate-LD-PI pool [cytosol] => phosphatidate-LD-PI pool [mitochondria] Closed in the default model.

3481. phosphatidate-LD-PI pool transport(Cytosol to Endoplasmic reticulum)
   phosphatidate-LD-PI pool [cytosol] => phosphatidate-LD-PI pool [endoplasmic reticulum] Closed in the default model.

3482. protein transport (Cytosol to Endoplasmic reticulum)
   [protein] [cytosol] <=> [protein] [endoplasmic reticulum]

3483. N-formyl-L-glutamate transport (Cytosol to Extracellular)
   N-formyl-L-glutamate [cytosol] => N-formyl-L-glutamate [extracellular] Closed in the default model.

3484. MAR10100
   ATP [cytosol] + H2O [cytosol] + taurodehydrocholic acid [cytosol] => ADP [cytosol] + H+ [cytosol] + Pi [cytosol] + taurodehydrocholic acid [extracellular]
   Genes: ABCB11 or ABCC3
   Evidence: PMID 17404808, 19498215 Closed in the default model.

3485. MAR10101
   ATP [cytosol] + H2O [cytosol] + taurohyocholic acid [cytosol] => ADP [cytosol] + H+ [cytosol] + Pi [cytosol] + taurohyocholic acid [extracellular]
   Genes: ABCB11 or ABCC3
   Evidence: PMID 17404808, 19498215 Closed in the default model.

3486. MAR10102
   ATP [cytosol] + H2O [cytosol] + glycohyocholic acid [cytosol] => ADP [cytosol] + H+ [cytosol] + Pi [cytosol] + glycohyocholic acid [extracellular]
   Genes: ABCB11 or ABCC3
   Evidence: PMID 17404808, 19498215 Closed in the default model.

3487. MAR10109
   ATP [cytosol] + H2O [cytosol] + glycodehydrocholic acid [cytosol] => ADP [cytosol] + H+ [cytosol] + Pi [cytosol] + glycodehydrocholic acid [extracellular]
   Genes: ABCB11 or ABCC3
   Evidence: PMID 17404808, 19498215 Closed in the default model.

3488. MAR10117
   ATP [cytosol] + H2O [cytosol] + tauro-omega-muricholic acid [cytosol] => ADP [cytosol] + H+ [cytosol] + Pi [cytosol] + tauro-omega-muricholic acid [extracellular]
   Genes: ABCB11 or ABCC3
   Evidence: PMID 17404808, 19498215 Closed in the default model.

3489. MAR10126
   ATP [cytosol] + H2O [cytosol] + glycohyodeoxycholic acid [cytosol] => ADP [cytosol] + H+ [cytosol] + Pi [cytosol] + glycohyodeoxycholic acid [extracellular]
   Genes: ABCB11 or ABCC3
   Evidence: PMID 17404808, 19498215 Closed in the default model.

3490. MAR00025
   activation-ppara [nucleus] => activation-ppara [cytosol]
   Genes: ME1 or TRIB3 or SULT2A1 or HMGCS1 or G0S2 or SLC27A1 or GLIPR1 or RGL1 or TNFRSF21 or TIAM2 or PLIN2 or NPAS2 or TXNRD1
   Evidence: PMID 12505311, 14999402, 19710929, 17604218, 16476485, 18288277, 16503871, 10529898, 11330046 Closed in the default model.

3491. MAR00030
   activation-ppara [cytosol] => activation-ppara [nucleus]
   Genes: PDK4 or ABCB4 or FAS or SREBF1 or SCD or PLTP or SULT2A1 or CBX1 or CPT1A or APOA5 or EHHADH or ACADM or APOA1 or SLC27A1 or HMGCS2 or FADS2 or CD36 or MTTP or PLIN2 or FADS1 or ACSL1 or UGT2B4 or CPT2 or APOA2 or ACOX1 or FABP1 or ABCA1 or PLIN1 or PEX11A or SLC27A4 or GPD1 or ANGPTL4 or FASN or LPL or CIDEA or PNPLA2 or DGAT1 or PDIA2 or CYP4A11 or ACACA
   Evidence: PMID 12505311, 14999402, 19710929, 17604218, 16476485, 18288277, 16503871, 10529898, 11330046 Closed in the default model.

3492. MAR01592
   7alpha,12alpha-dihydroxycholest-4-en-3-one [endoplasmic reticulum] + ATP [endoplasmic reticulum] + H2O [endoplasmic reticulum] => 7alpha,12alpha-dihydroxycholest-4-en-3-one [cytosol] + ADP [endoplasmic reticulum] + H+ [endoplasmic reticulum] + Pi [endoplasmic reticulum]
   Evidence: PMID 12543708
   MetaNetX MNXR105428 Closed in the default model.

3493. MAR01593
   7alpha,12alpha-dihydroxycholest-4-en-3-one [cytosol] => 7alpha,12alpha-dihydroxycholest-4-en-3-one [endoplasmic reticulum]
   Evidence: PMID 12543708
   MetaNetX MNXR105235 Closed in the default model.

3494. Transport of 7Alpha, 12Alpha-Dihydroxycholest-4-En-3-One, Active Transport
   7alpha,12alpha-dihydroxycholest-4-en-3-one [cytosol] + ATP [cytosol] + H2O [cytosol] => ADP [cytosol] + H+ [cytosol] + Pi [cytosol] + 7alpha,12alpha-dihydroxycholest-4-en-3-one [extracellular]
   Genes: ABCB11 or ABCC3 or ABCC11
   Evidence: PMID 19498215 Closed in the default model.

3495. MAR09581
   guanidine [cytosol] => guanidine [extracellular]
   Genes: SLC22A3 or SLC22A1 Closed in the default model.

3496. MAR09582
   guanidine [extracellular] + H+ [extracellular] => guanidine [cytosol] + H+ [cytosol]
   Genes: SLC47A1 or SLC47A2 Closed in the default model.

3497. MAR09583
   metformin [cytosol] => metformin [extracellular]
   Genes: SLC22A2 or SLC22A1 Closed in the default model.

3498. MAR09584
   H+ [extracellular] + metformin [extracellular] => H+ [cytosol] + metformin [cytosol]
   Genes: SLC47A1 or SLC47A2 Closed in the default model.

3499. MAR00018
   cholesterol [cytosol] => cholesterol [extracellular]
   Genes: NPC1L1
   Rhea 39750, 39747; MetaNetX MNXR96700 Closed in the default model.

3500. MAR00019
   cholesterol-ester pool [extracellular] => cholesterol-ester pool [lysosome]
   Genes: SCARB1 Closed in the default model.

3501. MAR03597
   cholesterol-ester pool [lysosome] => cholesterol-ester pool [endoplasmic reticulum]

3502. MAR00020
   cholesterol-ester pool [cytosol] <=> cholesterol-ester pool [endoplasmic reticulum]

3503. MAR00444
   glycerol [cytosol] => glycerol [extracellular]
   Genes: AQP7 or AQP3 or AQP7B
   Evidence: PMID 9124577
   Rhea 29678, 29675; MetaNetX MNXR100343 Closed in the default model.

3504. Water And Glycerol Transport by Aqp
   glycerol [extracellular] + H2O [extracellular] <=> glycerol [cytosol] + H2O [cytosol]
   Genes: AQP9 or AQP10 or AQP7 or AQP3

3505. MAR00446
   glycerol [cytosol] <=> glycerol [mitochondria]
   Evidence: PMID 9124577
   Rhea 29678, 29675; MetaNetX MNXR100343

3506. MAR00469
   ATP [cytosol] + H2O [cytosol] + PE-LD pool [cytosol] => ADP [cytosol] + H+ [cytosol] + PE-LD pool [extracellular] + Pi [cytosol]
   Evidence: PMID 12663868, 16622704, 17404808 Closed in the default model.

3507. Phosphatidylethanolamine Flippase, EC 3.6.3.1
   ATP [cytosol] + H2O [cytosol] + PE-LD pool [extracellular] => ADP [cytosol] + H+ [cytosol] + PE-LD pool [cytosol] + Pi [cytosol]
   Genes: ABCB4 or ATP8A1 or ATP10A
   Evidence: PMID 10198212, 10856717, 11353404
   MetaNetX MNXR102477 Closed in the default model.

3508. MAR08528
   PE-LD pool [cytosol] <=> PE-LD pool [mitochondria]
   MetaNetX MNXR102505

3509. MAR00464
   PE-LD pool [cytosol] => PE-LD pool [endoplasmic reticulum]
   MetaNetX MNXR102505 Closed in the default model.

3510. Phosphatidylethanolamine Flippase, EC 3.6.3.1
   ATP [cytosol] + H2O [cytosol] + PE-LD pool [cytosol] => ADP [cytosol] + H+ [cytosol] + PE-LD pool [mitochondria] + Pi [cytosol]
   Genes: ATP8A1 or ATP10A
   Evidence: PMID 10198212, 10856717, 11353404
   MetaNetX MNXR102479 Closed in the default model.

3511. Phosphatidylethanolamine Transport, EC 2.3.1.12
   PE-LD pool [extracellular] <=> PE-LD pool [cytosol]
   Evidence: PMID 11591435, 12814641, 15599942, 1679347, 7487879, 8188243
   MetaNetX MNXR102505

3512. MAR01910
   ATP [endoplasmic reticulum] + cholesterol [endoplasmic reticulum] + H2O [endoplasmic reticulum] => ADP [endoplasmic reticulum] + cholesterol [cytosol] + H+ [endoplasmic reticulum] + Pi [endoplasmic reticulum]
   Evidence: PMID 15209530
   Rhea 39052, 39051; MetaNetX MNXR96713 Closed in the default model.

3513. MAR01911
   ATP [cytosol] + cholesterol [cytosol] + H2O [cytosol] => ADP [cytosol] + cholesterol [extracellular] + H+ [cytosol] + Pi [cytosol]
   Genes: (ABCG5 and ABCG8) or ABCA1 or ABCG1
   Evidence: PMID 12663868, 16622704, 17404808
   Rhea 39052, 39051; MetaNetX MNXR96713

3514. MAR01919, EC 2.8.2.2
   cholesterol + PAPS => cholesterol-sulfate + H+ + PAP  (cytosol)
   Genes: SULT2B1 or SULT1A3
   KEGG R08977; MetaNetX MNXR112464

3515. MAR07949
   cholesterol-sulfate [cytosol] => cholesterol-sulfate [endoplasmic reticulum] Closed in the default model.

3516. Transport of Cholesterol Sulfate, Extracellular Space, within Lipoproteins
   cholesterol-sulfate [cytosol] => cholesterol-sulfate [extracellular]
   Evidence: PMID 10998465

3517. MAR01915
   cholesterol [cytosol] => cholesterol [mitochondria]
   Rhea 39750, 39747 Closed in the default model.

3518. MAR05046
   cholesterol [lysosome] <=> cholesterol [mitochondria]
   Genes: STARD3
   Rhea 39750, 39747; MetaNetX MNXR96700

3519. MAR01917
   cholesterol [cytosol] <=> cholesterol [lysosome]
   Genes: HDLBP or NPC1
   Rhea 39750, 39747; MetaNetX MNXR96700

3520. MAR05045
   cholesterol [lysosome] <=> cholesterol [endoplasmic reticulum]
   Rhea 39750, 39747

3521. Cholesterol Intracellular Transport
   cholesterol [endoplasmic reticulum] => cholesterol [mitochondria]
   Evidence: PMID 12370263, 12770731
   Rhea 39750, 39747; MetaNetX MNXR96700 Closed in the default model.

3522. ATP-Binding Cassette (ABC) Tcdb:3.A.1.204.5
   ATP [endoplasmic reticulum] + cholesterol [endoplasmic reticulum] + H2O [endoplasmic reticulum] => ADP [endoplasmic reticulum] + cholesterol [extracellular] + H+ [endoplasmic reticulum] + Pi [endoplasmic reticulum]
   Genes: ABCG5 and ABCG8
   Evidence: PMID 15209530
   Rhea 39052, 39051; MetaNetX MNXR96713 Closed in the default model.

3523. MAR01916
   cholesterol [cytosol] <=> cholesterol [Golgi apparatus]
   Genes: HDLBP or NPC1
   Rhea 39750, 39747

3524. MAR08661
   ATP [cytosol] + cholesterol [Golgi apparatus] + H2O [cytosol] => ADP [cytosol] + cholesterol [cytosol] + H+ [cytosol] + Pi [cytosol]
   Genes: ABCA1
   Rhea 39052, 39051; MetaNetX MNXR96717

3525. MAR01530
   cholesterol [cytosol] => cholesterol [endoplasmic reticulum]
   Rhea 39750, 39747 Closed in the default model.

3526. MAR04321
   fructose [cytosol] <=> fructose [extracellular]
   Genes: SLC2A9 or SLC2A11 or SLC2A8 or SLC2A5 or SLC2A2 or SLC2A7
   Evidence: PMID 12750891
   MetaNetX MNXR99663

3527. MAR08872
   fructose [extracellular] + Na+ [extracellular] => fructose [cytosol] + Na+ [cytosol]
   Genes: SLC5A9
   MetaNetX MNXR99667 Closed in the default model.

3528. MAR04844, EC 2.3.1.85
   adenosine [cytosol] + inosine [extracellular] <=> adenosine [extracellular] + inosine [cytosol]
   Genes: FASN
   Evidence: PMID 1550832, 8438778
   MetaNetX MNXR105392

3529. MAR04845
   adenosine [extracellular] + Na+ [extracellular] => adenosine [cytosol] + Na+ [cytosol]
   Genes: SLC28A2 or SLC28A1 or SLC28A3
   Evidence: PMID 12856181, 10772724
   MetaNetX MNXR95462 Closed in the default model.

3530. MAR05032
   adenosine [cytosol] => adenosine [extracellular]
   Genes: SLC29A1 or SLC29A4 or SLC29A2
   Evidence: PMID 12838422, 12006583, 14747464, 16595656, 17187757, 17279066, 7479738
   MetaNetX MNXR95460 Closed in the default model.

3531. MAR06355
   adenosine [extracellular] + 2 Na+ [extracellular] => adenosine [cytosol] + 2 Na+ [cytosol]
   Genes: SLC28A3
   Evidence: PMID 12856181
   MetaNetX MNXR95463 Closed in the default model.

3532. MAR05031
   adenosine [cytosol] <=> adenosine [mitochondria]
   Genes: SLC29A1
   Evidence: PMID 12838422, 12006583, 14747464, 16595656, 17187757, 17279066, 7479738
   MetaNetX MNXR95460

3533. MAR07714
   adenosine [cytosol] => adenosine [lysosome]
   Genes: SLC29A3
   MetaNetX MNXR95460 Closed in the default model.

3534. Adenosine Transport Cnt3
   adenosine [extracellular] + H+ [extracellular] <=> adenosine [cytosol] + H+ [cytosol]
   Genes: SLC29A4 or SLC28A3
   Rhea 29990, 29987; MetaNetX MNXR95461

3535. MAR05042
   inosine [cytosol] => inosine [extracellular]
   Genes: SLC29A1 or SLC29A2
   Evidence: PMID 12838422, 12006583, 14747464, 16595656, 17187757, 17279066, 7479738
   MetaNetX MNXR100849 Closed in the default model.

3536. MAR06353
   inosine [extracellular] + Na+ [extracellular] => inosine [cytosol] + Na+ [cytosol]
   Genes: SLC28A2 or SLC28A3
   Evidence: PMID 12856181, 10772724
   MetaNetX MNXR100851 Closed in the default model.

3537. MAR06357
   inosine [extracellular] + 2 Na+ [extracellular] => inosine [cytosol] + 2 Na+ [cytosol]
   Genes: SLC28A3
   Evidence: PMID 12856181
   MetaNetX MNXR100852 Closed in the default model.

3538. Inosine Transport in via Proton Symport, Reversible
   H+ [extracellular] + inosine [extracellular] => H+ [cytosol] + inosine [cytosol]
   Genes: SLC28A3
   Rhea 29214, 29211; MetaNetX MNXR100850 Closed in the default model.

3539. MAR04861
   inositol [cytosol] => inositol [extracellular]
   Genes: SLC2A13
   Evidence: PMID 10785372, 1313850, 1992775, 3085711, 7822436, 8240303
   Rhea 60367, 60364; MetaNetX MNXR100841 Closed in the default model.

3540. MAR08911
   inositol [extracellular] + Na+ [extracellular] => inositol [cytosol] + Na+ [cytosol]
   Genes: SLC5A3
   MetaNetX MNXR100840

3541. MAR04860
   inositol [cytosol] => inositol [endoplasmic reticulum]
   Evidence: PMID 10785372, 1313850, 1992775, 3085711, 7822436, 8240303
   MetaNetX MNXR100848

3542. MAR08912
   inositol [extracellular] + 2 Na+ [extracellular] => inositol [cytosol] + 2 Na+ [cytosol]
   Genes: SLC5A11 or SLC5A3
   MetaNetX MNXR100847

3543. MAR09611
   H+ [extracellular] + inositol [extracellular] => H+ [cytosol] + inositol [cytosol]
   Genes: SLC2A13 Closed in the default model.

3544. MAR04958
   ribose [cytosol] <=> ribose [extracellular]
   Evidence: PMID 15234337
   MetaNetX MNXR104036

3545. Ribose Transport in via Proton Symporter
   H+ [extracellular] + ribose [extracellular] => H+ [cytosol] + ribose [cytosol]
   Evidence: PMID 15234337
   MetaNetX MNXR104037 Closed in the default model.

3546. MAR04983
   Na+ [extracellular] + thymidine [extracellular] => Na+ [cytosol] + thymidine [cytosol]
   Genes: SLC28A1
   Evidence: PMID 12856181, 10772724
   MetaNetX MNXR104819 Closed in the default model.

3547. MAR05034
   thymidine [cytosol] <=> thymidine [extracellular]
   Genes: SLC29A1 or SLC29A2
   Evidence: PMID 12838422, 12006583, 14747464, 16595656, 17187757, 17279066, 7479738
   MetaNetX MNXR104821

3548. MAR06356
   2 Na+ [extracellular] + thymidine [extracellular] => 2 Na+ [cytosol] + thymidine [cytosol]
   Genes: SLC28A3
   Evidence: PMID 12856181
   MetaNetX MNXR104820 Closed in the default model.

3549. MAR05033
   thymidine [cytosol] <=> thymidine [mitochondria]
   Genes: SLC29A1
   Evidence: PMID 12838422, 12006583, 14747464, 16595656, 17187757, 17279066, 7479738
   MetaNetX MNXR104821

3550. MAR07726
   thymidine [cytosol] => thymidine [lysosome]
   Genes: SLC29A3
   MetaNetX MNXR104821 Closed in the default model.

3551. Thymidine Transport in via Proton Symport Reversible
   H+ [extracellular] + thymidine [extracellular] => H+ [cytosol] + thymidine [cytosol]
   Genes: SLC28A3
   Rhea 29958, 29955; MetaNetX MNXR104818 Closed in the default model.

3552. MAR04989
   nicotinate [cytosol] => nicotinate [extracellular]
   Evidence: PMID 17928533
   MetaNetX MNXR101808 Closed in the default model.

3553. Transport of Nicotinate
   H+ [extracellular] + nicotinate [extracellular] => H+ [cytosol] + nicotinate [cytosol]
   Genes: SLC22A13
   Evidence: PMID 18411268, 15728713
   MetaNetX MNXR101858 Closed in the default model.

3554. Nicotinate Transport by Smct1
   Na+ [extracellular] + nicotinate [extracellular] <=> Na+ [cytosol] + nicotinate [cytosol]
   Genes: SLC5A8

3555. MAR04992
   creatine [cytosol] <=> creatine [extracellular]
   Genes: SLC6A8
   Evidence: PMID 11165387, 12110547, 12145274, 15918910, 3896131, 9386672
   MetaNetX MNXR96886

3556. MAR08429
   creatine [extracellular] + 2 Na+ [extracellular] => creatine [cytosol] + 2 Na+ [cytosol]
   Genes: SLC6A8
   MetaNetX MNXR96886 Closed in the default model.

3557. MAR08428
   creatine [cytosol] => creatine [mitochondria]
   MetaNetX MNXR96892 Closed in the default model.

3558. MAR04999
   histamine [cytosol] => histamine [extracellular]
   Genes: SLC22A2 or SLC22A3 or SLC22A1
   Evidence: PMID 12883891
   MetaNetX MNXR100641 Closed in the default model.

3559. S-Adenosyl-L-Methionine:Histamine N-Tele-Methyltransferase, Extracellular
   histamine + SAM => H+ + SAH + N-methylhistamine  (extracellular)
   Genes: HNMT
   Evidence: PMID 12358773

3560. MAR05003
   cytidine [cytosol] => cytidine [extracellular]
   Genes: SLC29A1 or SLC29A2
   Evidence: PMID 12838422, 12006583, 14747464, 16595656, 17187757, 17279066, 7479738
   MetaNetX MNXR97043 Closed in the default model.

3561. MAR05038
   cytidine [extracellular] + Na+ [extracellular] => cytidine [cytosol] + Na+ [cytosol]
   Genes: SLC28A1
   Evidence: PMID 12856181, 10772724
   MetaNetX MNXR97045 Closed in the default model.

3562. MAR07723
   cytidine [cytosol] => cytidine [mitochondria]
   Genes: SLC29A1
   MetaNetX MNXR97043 Closed in the default model.

3563. MAR08447
   cytidine [cytosol] => cytidine [nucleus]
   MetaNetX MNXR97047 Closed in the default model.

3564. MAR07722
   cytidine [cytosol] => cytidine [lysosome]
   Genes: SLC29A3
   MetaNetX MNXR97043 Closed in the default model.

3565. MAR06361
   cytidine [extracellular] + 2 Na+ [extracellular] => cytidine [cytosol] + 2 Na+ [cytosol]
   Genes: SLC28A3
   Evidence: PMID 12856181
   MetaNetX MNXR97046

3566. Cytidine Transport in via Proton Symport, Reversible
   cytidine [extracellular] + H+ [extracellular] => cytidine [cytosol] + H+ [cytosol]
   Genes: SLC28A3
   Rhea 29986, 29983; MetaNetX MNXR97044 Closed in the default model.

3567. MAR05008
   deoxyuridine [cytosol] <=> deoxyuridine [extracellular]
   Genes: SLC29A1 or SLC29A2
   Evidence: PMID 12838422, 12006583, 14747464, 16595656, 17187757, 17279066, 7479738
   MetaNetX MNXR97819

3568. MAR06352
   deoxyuridine [extracellular] + Na+ [extracellular] => deoxyuridine [cytosol] + Na+ [cytosol]
   Genes: SLC28A2 or SLC28A1 or SLC28A3
   Evidence: PMID 12856181, 10772724
   MetaNetX MNXR106295 Closed in the default model.

3569. MAR08868
   deoxyuridine [cytosol] => deoxyuridine [nucleus]
   MetaNetX MNXR97822 Closed in the default model.

3570. MAR06362
   deoxyuridine [extracellular] + 2 Na+ [extracellular] => deoxyuridine [cytosol] + 2 Na+ [cytosol]
   Genes: SLC28A3
   Evidence: PMID 12856181 Closed in the default model.

3571. MAR05013
   spermine [cytosol] <=> spermine [extracellular]
   Genes: SLC22A1
   Evidence: PMID 1526979

3572. Spermine Transport via Proton Antiport
   H+ [cytosol] + spermine [extracellular] => H+ [extracellular] + spermine [cytosol]
   Evidence: PMID 21749716
   MetaNetX MNXR104501 Closed in the default model.

3573. MAR05021
   ascorbate [extracellular] + Na+ [extracellular] => ascorbate [cytosol] + Na+ [cytosol]
   Genes: SLC23A2 or SLC23A1
   Evidence: PMID 14977409
   MetaNetX MNXR96049

3574. MAR08618
   ascorbate [cytosol] <=> ascorbate [extracellular]
   MetaNetX MNXR96048

3575. MAR06275
   ascorbate [extracellular] + 2 Na+ [extracellular] => ascorbate [cytosol] + 2 Na+ [cytosol]
   Genes: SLC23A2 or SLC23A1
   Evidence: PMID 12845532
   MetaNetX MNXR96050

3576. Transport of L-Ascorbate by Svct1 Or Svct2 Transporter
   ascorbate [extracellular] + ATP [cytosol] + H2O [cytosol] + 2 Na+ [extracellular] => ADP [cytosol] + ascorbate [cytosol] + H+ [cytosol] + 2 Na+ [cytosol] + Pi [cytosol]
   Genes: SLC23A2 or SLC23A1
   Evidence: PMID 18094143, 11396616, 17222174
   MetaNetX MNXR96046

3577. MAR05035
   uridine [cytosol] => uridine [extracellular]
   Genes: SLC29A1 or SLC29A2
   Evidence: PMID 12838422, 12006583, 14747464, 16595656, 17187757, 17279066, 7479738
   MetaNetX MNXR105165 Closed in the default model.

3578. MAR06351
   Na+ [extracellular] + uridine [extracellular] => Na+ [cytosol] + uridine [cytosol]
   Genes: SLC28A2 or SLC28A1
   Evidence: PMID 12856181, 10772724
   MetaNetX MNXR105167 Closed in the default model.

3579. MAR07719
   uridine [cytosol] <=> uridine [mitochondria]
   Genes: SLC29A1
   MetaNetX MNXR105165

3580. MAR08862
   uridine [cytosol] => uridine [nucleus]
   MetaNetX MNXR105165 Closed in the default model.

3581. MAR07718
   uridine [cytosol] => uridine [lysosome]
   Genes: SLC29A3
   MetaNetX MNXR105165 Closed in the default model.

3582. Uridine Transport in via Proton Symport Reversible
   H+ [extracellular] + uridine [extracellular] <=> H+ [cytosol] + uridine [cytosol]
   Genes: SLC28A3
   Rhea 29954, 29951; MetaNetX MNXR105166

3583. MAR06358
   2 Na+ [extracellular] + uridine [extracellular] => 2 Na+ [cytosol] + uridine [cytosol]
   Genes: SLC28A3
   Evidence: PMID 12856181
   MetaNetX MNXR105168 Closed in the default model.

3584. MAR05039
   deoxyadenosine [extracellular] + Na+ [extracellular] => deoxyadenosine [cytosol] + Na+ [cytosol]
   Genes: SLC28A1
   Evidence: PMID 12856181, 10772724
   MetaNetX MNXR105433 Closed in the default model.

3585. MAR06367
   deoxyadenosine [cytosol] => deoxyadenosine [extracellular]
   Genes: SLC29A1 or SLC29A2
   Evidence: PMID 12838422, 12006583, 14747464, 16595656, 17187757, 17279066, 7479738
   MetaNetX MNXR97081 Closed in the default model.

3586. MAR06363
   deoxyadenosine [extracellular] + 2 Na+ [extracellular] => deoxyadenosine [cytosol] + 2 Na+ [cytosol]
   Genes: SLC28A3
   Evidence: PMID 12856181 Closed in the default model.

3587. MAR05040
   deoxycytidine [extracellular] + Na+ [extracellular] => deoxycytidine [cytosol] + Na+ [cytosol]
   Genes: SLC28A1
   Evidence: PMID 12856181, 10772724
   MetaNetX MNXR105434 Closed in the default model.

3588. MAR06368
   deoxycytidine [cytosol] <=> deoxycytidine [extracellular]
   Genes: SLC29A1 or SLC29A2
   Evidence: PMID 12838422, 12006583, 14747464, 16595656, 17187757, 17279066, 7479738
   MetaNetX MNXR97208

3589. MAR06364
   deoxycytidine [extracellular] + 2 Na+ [extracellular] => deoxycytidine [cytosol] + 2 Na+ [cytosol]
   Genes: SLC28A3
   Evidence: PMID 12856181 Closed in the default model.

3590. MAR08475
   deoxycytidine [cytosol] => deoxycytidine [mitochondria]
   Genes: SLC29A1 or SLC29A2
   Evidence: PMID 12838422, 12006583, 14747464, 16595656, 17187757, 17279066, 7479738 Closed in the default model.

3591. MAR08476
   deoxycytidine [cytosol] <=> deoxycytidine [nucleus]
   Genes: SLC29A1 or SLC29A2
   Evidence: PMID 12838422, 12006583, 14747464, 16595656, 17187757, 17279066, 7479738

3592. MAR05041
   deoxyguanosine [extracellular] + Na+ [extracellular] => deoxyguanosine [cytosol] + Na+ [cytosol]
   Genes: SLC28A2
   Evidence: PMID 12856181, 10772724
   MetaNetX MNXR105435 Closed in the default model.

3593. MAR06366
   deoxyguanosine [cytosol] => deoxyguanosine [extracellular]
   Genes: SLC29A1 or SLC29A2
   Evidence: PMID 12838422, 12006583, 14747464, 16595656, 17187757, 17279066, 7479738
   MetaNetX MNXR97324 Closed in the default model.

Subsystem: Transport reactions